Biosynthesis of secondary metabolites - Fibrella aestuarina (part 3 of 3)
KEGG pathway fae01110
Organism: Fibrella aestuarina (Prokaryotes > Bacteria > Bacteroidota > Fibrella)
Projected from a reference pathway through KEGG orthologs, so not all of it need apply to this organism.

Further reactions
D-Fructose 6-phosphate <=> D-Fructose 1,6-bisphosphate. ATP + D-Fructose 6-phosphate <=> ADP + D-Fructose 1,6-bisphosphate (R00756, EC 2.7.1.11). Catalysed by 6-phosphofructokinase 1: FAES_0429; 6-phosphofructokinase 2: FAES_0406.
D-Fructose 1,6-bisphosphate <=> Glycerone phosphate + D-Glyceraldehyde 3-phosphate (R01068, EC 4.1.2.13). Catalysed by fructose-bisphosphate aldolase, class II: FAES_3830.
D-Glyceraldehyde 3-phosphate <=> Glycerone phosphate (R01015, EC 5.3.1.1). Catalysed by triosephosphate isomerase (TIM): FAES_1251.
D-Glyceraldehyde 3-phosphate <=> 3-Phospho-D-glyceroyl phosphate. D-Glyceraldehyde 3-phosphate + Orthophosphate + NAD+ <=> 3-Phospho-D-glyceroyl phosphate + NADH + H+ (R01061, EC 1.2.1.12). Catalysed by glyceraldehyde 3-phosphate dehydrogenase (phosphorylating): FAES_3167, FAES_3443.
D-Glyceraldehyde 3-phosphate + D-Fructose 6-phosphate <=> D-Erythrose 4-phosphate + D-Xylulose 5-phosphate. D-Fructose 6-phosphate + D-Glyceraldehyde 3-phosphate <=> D-Erythrose 4-phosphate + D-Xylulose 5-phosphate (R01067, EC 2.2.1.1). Catalysed by transketolase: FAES_0346, FAES_5010, FAES_5013.
D-Glyceraldehyde 3-phosphate + Sedoheptulose 7-phosphate <=> D-Xylulose 5-phosphate + D-Ribose 5-phosphate. Sedoheptulose 7-phosphate + D-Glyceraldehyde 3-phosphate <=> D-Ribose 5-phosphate + D-Xylulose 5-phosphate (R01641, EC 2.2.1.1). Catalysed by transketolase: FAES_0346, FAES_5010, FAES_5013.
D-Ribose 5-phosphate <=> 5-Phospho-alpha-D-ribose 1-diphosphate. ATP + D-Ribose 5-phosphate <=> AMP + 5-Phospho-alpha-D-ribose 1-diphosphate (R01049, EC 2.7.6.1). Catalysed by ribose-phosphate pyrophosphokinase: FAES_2832, prsA (FAES_5436).
D-Ribose 5-phosphate <=> D-Ribulose 5-phosphate (R01056, EC 5.3.1.6). Catalysed by ribose 5-phosphate isomerase B: FAES_5140.
D-Glyceraldehyde 3-phosphate + Sedoheptulose 7-phosphate <=> D-Erythrose 4-phosphate + D-Fructose 6-phosphate. Sedoheptulose 7-phosphate + D-Glyceraldehyde 3-phosphate <=> D-Erythrose 4-phosphate + D-Fructose 6-phosphate (R08575, EC 2.2.1.2). Catalysed by transaldolase: talA (FAES_0345), FAES_2938.
D-Fructose 6-phosphate <=> D-Fructose 1,6-bisphosphate. D-Fructose 1,6-bisphosphate + H2O <=> D-Fructose 6-phosphate + Orthophosphate (R00762, EC 3.1.3.11). Catalysed by fructose-1,6-bisphosphatase I: FAES_5256.
2-Oxoadipate <=> Glutaryl-CoA. 2-Oxoadipate + CoA + NAD+ <=> Glutaryl-CoA + CO2 + NADH + H+ (R01933, EC 1.2.1.-). Catalysed by dihydrolipoyl dehydrogenase: FAES_1037, FAES_1864; 2-oxoglutarate dehydrogenase E2 component (dihydrolipoamide succinyltransferase): FAES_1865, FAES_2024.
Glutaryl-CoA <=> Crotonoyl-CoA. Glutaryl-CoA + Electron-transferring flavoprotein <=> Crotonoyl-CoA + Reduced electron-transferring flavoprotein + CO2 (R02488, EC 1.3.8.6). Catalysed by glutaryl-CoA dehydrogenase: FAES_2724.
Deacetylcephalosporin C <=> Cephalosporin C. Cephalosporin C + H2O <=> Deacetylcephalosporin C + Acetate (R03062, EC 3.1.1.41). Catalysed by cephalosporin-C deacetylase: FAES_2723.
Indole <=> L-Tryptophan. L-Serine + Indole <=> L-Tryptophan + H2O (R00674, EC 4.2.1.20). Catalysed by tryptophan synthase alpha chain: FAES_0478; tryptophan synthase beta chain: FAES_0479.
S-Adenosyl-L-methionine <=> S-Adenosylmethioninamine. S-Adenosyl-L-methionine + H+ <=> S-Adenosylmethioninamine + CO2 (R00178, EC 4.1.1.50). Catalysed by S-adenosylmethionine decarboxylase: FAES_5113.
L-Arginine <=> L-Citrulline. L-Arginine + H2O <=> L-Citrulline + Ammonia (R00552, EC 3.5.3.6). Catalysed by arginine deiminase: FAES_3581.
L-Arginine <=> Agmatine. L-Arginine <=> Agmatine + CO2 (R00566, EC 4.1.1.19). Catalysed by arginine decarboxylase: FAES_0504.
Agmatine <=> Putrescine. Agmatine + H2O <=> Putrescine + Urea (R01157, EC 3.5.3.11). Catalysed by agmatinase: speB (FAES_2028).
Agmatine <=> N-Carbamoylputrescine. Agmatine + H2O <=> N-Carbamoylputrescine + Ammonia (R01416, EC 3.5.3.12). Catalysed by agmatine deiminase: FAES_3472.
Agmatine <=> N1-[(S)-3-amino-3-carboxypropyl]agmatine. N1-[(S)-3-amino-3-carboxypropyl]agmatine + NADP+ + H2O <=> Agmatine + L-Aspartate 4-semialdehyde + NADPH + H+ (R13291, EC 1.5.1.55). Catalysed by carboxyaminopropylagmatine dehydrogenase: FAES_2748.
N1-[(S)-3-amino-3-carboxypropyl]agmatine <=> N1-(3-Aminopropyl)agmatine. N1-[(S)-3-amino-3-carboxypropyl]agmatine <=> N1-(3-Aminopropyl)agmatine + CO2 (R13284, EC 4.1.1.127). Catalysed by carboxyaminopropylagmatine decarboxylase: FAES_2977.
Propanoyl-CoA <=> (S)-Methylmalonyl-CoA. ATP + Propanoyl-CoA + HCO3- <=> ADP + Orthophosphate + (S)-Methylmalonyl-CoA (R01859, EC 6.4.1.3). Catalysed by propionyl-CoA carboxylase beta subunit: FAES_2546.
Prephenate <=> 3-(4-Hydroxyphenyl)pyruvate. Prephenate + NAD+ <=> 3-(4-Hydroxyphenyl)pyruvate + CO2 + NADH + H+ (R01728, EC 1.3.1.12). Catalysed by prephenate dehydrogenase: FAES_4478.
Isocitrate <=> Oxalosuccinate. Isocitrate + NADP+ <=> Oxalosuccinate + NADPH + H+ (R01899, EC 1.1.1.42). Catalysed by isocitrate dehydrogenase: FAES_1546, FAES_1787.
Oxalosuccinate <=> 2-Oxoglutarate. Oxalosuccinate <=> 2-Oxoglutarate + CO2 (R00268, EC 1.1.1.42). Catalysed by isocitrate dehydrogenase: FAES_1546, FAES_1787.
(S)-Malate <=> Oxaloacetate. (S)-Malate + Quinone <=> Oxaloacetate + Hydroquinone (R00361, EC 1.1.5.4). Catalysed by malate dehydrogenase (quinone): FAES_2911.
(S)-Malate <=> Fumarate. (S)-Malate <=> Fumarate + H2O (R01082, EC 4.2.1.2). Catalysed by fumarate hydratase, class II: FAES_2902.
D-Glucose 1-phosphate <=> ADP-glucose. ADP-glucose + H2O <=> AMP + D-Glucose 1-phosphate (R00951, EC 3.6.1.21). Catalysed by ADP-sugar diphosphatase: FAES_0683.
D-Glucose 1-phosphate <=> alpha-D-Glucose 6-phosphate (R00959, EC 5.4.2.2). Catalysed by phosphoglucomutase: FAES_2581.
alpha-D-Glucose 6-phosphate <=> beta-D-Glucose 6-phosphate (R02739, EC 5.3.1.9). Catalysed by glucose-6-phosphate isomerase: FAES_4456.
beta-D-Glucose 6-phosphate <=> D-Glucono-1,5-lactone 6-phosphate. beta-D-Glucose 6-phosphate + NADP+ <=> D-Glucono-1,5-lactone 6-phosphate + NADPH + H+ (R02736, EC 1.1.1.363, 1.1.1.49). Catalysed by glucose-6-phosphate 1-dehydrogenase: FAES_2925.
D-Glucono-1,5-lactone 6-phosphate <=> 6-Phospho-D-gluconate. D-Glucono-1,5-lactone 6-phosphate + H2O <=> 6-Phospho-D-gluconate (R02035, EC 3.1.1.31). Catalysed by 6-phosphogluconolactonase: FAES_2926; 6-phosphogluconolactonase: FAES_5288.
6-Phospho-D-gluconate <=> D-Ribulose 5-phosphate. 6-Phospho-D-gluconate + NADP+ <=> D-Ribulose 5-phosphate + CO2 + NADPH + H+ (R01528, EC 1.1.1.44). Catalysed by 6-phosphogluconate dehydrogenase: FAES_2964.
6-Phospho-D-gluconate <=> D-Ribulose 5-phosphate. 6-Phospho-D-gluconate + NAD+ <=> D-Ribulose 5-phosphate + CO2 + NADH + H+ (R10221, EC 1.1.1.343). Catalysed by 6-phosphogluconate dehydrogenase: FAES_2964.
beta-D-Glucose 6-phosphate <=> D-Glucono-1,5-lactone 6-phosphate. beta-D-Glucose 6-phosphate + NAD+ <=> D-Glucono-1,5-lactone 6-phosphate + NADH + H+ (R10907, EC 1.1.1.363). Catalysed by glucose-6-phosphate 1-dehydrogenase: FAES_2925.
alpha-D-Glucose 6-phosphate <=> beta-D-Fructose 6-phosphate (R02740, EC 5.3.1.9). Catalysed by glucose-6-phosphate isomerase: FAES_4456.
alpha-D-Glucose 6-phosphate <=> D-Fructose 6-phosphate (R13199, EC 5.3.1.9). Catalysed by glucose-6-phosphate isomerase: FAES_4456.
D-Glucose 1-phosphate <=> D-Glucose 6-phosphate (R08639, EC 5.4.2.2). Catalysed by phosphoglucomutase: FAES_2581.
D-Glucose 6-phosphate <=> D-Glucose. ATP + D-Glucose <=> ADP + D-Glucose 6-phosphate (R00299, EC 2.7.1.2). Catalysed by glucokinase: nagC (FAES_2368), FAES_2373, FAES_2732, FAES_3605, FAES_4937.
D-Glucono-1,5-lactone <=> D-Gluconic acid. D-Glucono-1,5-lactone + H2O <=> D-Gluconic acid (R01519, EC 3.1.1.17). Catalysed by gluconolactonase: FAES_0278, FAES_3063.
D-Gluconic acid <=> 6-Phospho-D-gluconate. ATP + D-Gluconic acid <=> ADP + 6-Phospho-D-gluconate (R01737, EC 2.7.1.12). Catalysed by gluconokinase: gntK (FAES_0848).
D-Glucose <=> D-Glucono-1,5-lactone. D-Glucose + Ubiquinone <=> D-Glucono-1,5-lactone + Ubiquinol (R06620, EC 1.1.5.2). Catalysed by quinoprotein glucose dehydrogenase: FAES_0550, FAES_3681.
D-Glucose 6-phosphate <=> D-Fructose 6-phosphate (R00771, EC 5.3.1.9). Catalysed by glucose-6-phosphate isomerase: FAES_4456.
1D-myo-Inositol 3-phosphate <=> myo-Inositol. 1D-myo-Inositol 3-phosphate + H2O <=> myo-Inositol + Orthophosphate (R01187, EC 3.1.3.25). Catalysed by myo-inositol-1(or 4)-monophosphatase: FAES_1461.
Starch <=> D-Glucose 1-phosphate. Starch + Orthophosphate <=> Amylose + D-Glucose 1-phosphate (R02111, EC 2.4.1.1). Catalysed by glycogen phosphorylase: glgP (FAES_4156); 4-alpha-glucanotransferase: FAES_4593.
Starch <=> Maltose + Dextrin. Starch <=> Dextrin + Maltose (R02112, EC 3.2.1.1). Catalysed by alpha-amylase: FAES_2760, FAES_3180, FAES_3519, amyS (FAES_5341); maltose alpha-D-glucosyltransferase / alpha-amylase: treS1 (FAES_2150), treS3 (FAES_3414).
Maltodextrin <=> Maltose. Maltodextrin + H2O <=> Maltose (R11262, EC 3.2.1.1). Catalysed by alpha-amylase: FAES_2760, FAES_3180, FAES_3519, amyS; maltose alpha-D-glucosyltransferase / alpha-amylase: treS1, treS3.
alpha,alpha-Trehalose <=> D-Glucose. alpha,alpha-Trehalose + H2O <=> 2 D-Glucose (R00010, EC 3.2.1.28). Catalysed by alpha,alpha-trehalase: FAES_0555.
L-Homoserine <=> O-Succinyl-L-homoserine. Succinyl-CoA + L-Homoserine <=> CoA + O-Succinyl-L-homoserine (R01777, EC 2.3.1.46). Catalysed by homoserine O-acetyltransferase/O-succinyltransferase: FAES_4165.
O-Succinyl-L-homoserine <=> Succinate + L-Cystathionine. O-Succinyl-L-homoserine + L-Cysteine <=> L-Cystathionine + Succinate (R03260, EC 2.5.1.48). Catalysed by cystathionine gamma-synthase: FAES_4077.
Succinate <=> Succinyl-CoA. ATP + Succinate + CoA <=> ADP + Orthophosphate + Succinyl-CoA (R00405, EC 6.2.1.5). Catalysed by succinyl-CoA synthetase alpha subunit: FAES_1933; succinyl-CoA synthetase beta subunit: FAES_5019.
Succinate <=> Fumarate. Quinone + Succinate <=> Hydroquinone + Fumarate (R02164, EC 1.3.5.1). Catalysed by succinate dehydrogenase flavoprotein subunit: FAES_0572; succinate dehydrogenase iron-sulfur subunit: FAES_0571; succinate dehydrogenase cytochrome b subunit: FAES_0573.
L-Threonine <=> Glycine. L-Threonine <=> Glycine + Acetaldehyde (R00751, EC 4.1.2.48). Catalysed by threonine aldolase: FAES_3786.
L-Threonine <=> 2-Oxobutanoate. L-Threonine <=> 2-Oxobutanoate + Ammonia (R00996, EC 4.3.1.19). Catalysed by threonine dehydratase: FAES_4922.
(3R,2'S)-Myxol 2'-alpha-L-fucoside <=> (3S,2'S)-4-Ketomyxol 2'-alpha-L-fucoside. (3R,2'S)-Myxol 2'-alpha-L-fucoside + 2 Reduced acceptor + 2 Oxygen <=> (3S,2'S)-4-Ketomyxol 2'-alpha-L-fucoside + 2 Acceptor + 3 H2O (R07557, EC 1.14.99.64). Catalysed by beta-carotene/zeaxanthin 4-ketolase: crtO.
Links Echinenone and 3'-Hydroxyechinenone. Echinenone + 2 Reduced ferredoxin + H+ + Oxygen <=> 3'-Hydroxyechinenone + 2 Oxidized ferredoxin + H2O (R07561, EC 1.14.15.24). Catalysed by beta-carotene 3-hydroxylase: FAES_0647.
Links 3'-Hydroxyechinenone and Phoenicoxanthin. 3'-Hydroxyechinenone + 2 Reduced acceptor + 2 Oxygen <=> Phoenicoxanthin + 2 Acceptor + 3 H2O (R07566, EC 1.14.99.64). Catalysed by beta-carotene/zeaxanthin 4-ketolase: crtO.
Links 3'-Hydroxyechinenone and Adonixanthin. 3'-Hydroxyechinenone + 2 Reduced ferredoxin + H+ + Oxygen <=> Adonixanthin + 2 Oxidized ferredoxin + H2O (R07569, EC 1.14.15.24). Catalysed by beta-carotene 3-hydroxylase: FAES_0647.
Adonixanthin <=> Astaxanthin. Adonixanthin + 2 Reduced acceptor + 2 Oxygen <=> Astaxanthin + 2 Acceptor + 3 H2O (R07573, EC 1.14.99.64). Catalysed by beta-carotene/zeaxanthin 4-ketolase: crtO.
Echinenone <=> 3-Hydroxyechinenone. Echinenone + 2 Reduced ferredoxin + H+ + Oxygen <=> 3-Hydroxyechinenone + 2 Oxidized ferredoxin + H2O (R07562, EC 1.14.15.24). Catalysed by beta-carotene 3-hydroxylase: FAES_0647.
3-Hydroxyechinenone <=> Phoenicoxanthin. 3-Hydroxyechinenone + 2 Reduced acceptor + 2 Oxygen <=> Phoenicoxanthin + 2 Acceptor + 3 H2O (R07567, EC 1.14.99.63). Catalysed by beta-carotene/zeaxanthin 4-ketolase: crtO.
3-Hydroxyechinenone <=> Adonixanthin. 3-Hydroxyechinenone + 2 Reduced ferredoxin + H+ + Oxygen <=> Adonixanthin + 2 Oxidized ferredoxin + H2O (R07570, EC 1.14.15.24). Catalysed by beta-carotene 3-hydroxylase: FAES_0647.
Zeaxanthin <=> Adonixanthin. Zeaxanthin + 2 Reduced acceptor + 2 Oxygen <=> Adonixanthin + 2 Acceptor + 3 H2O (R07571, EC 1.14.99.64). Catalysed by beta-carotene/zeaxanthin 4-ketolase: crtO.
Links beta-Cryptoxanthin and 3'-Hydroxyechinenone. beta-Cryptoxanthin + 2 Reduced acceptor + 2 Oxygen <=> 3'-Hydroxyechinenone + 2 Acceptor + 3 H2O (R07564, EC 1.14.99.63). Catalysed by beta-carotene/zeaxanthin 4-ketolase: crtO.
beta-Cryptoxanthin <=> 3-Hydroxyechinenone. beta-Cryptoxanthin + 2 Reduced acceptor + 2 Oxygen <=> 3-Hydroxyechinenone + 2 Acceptor + 3 H2O (R07565, EC 1.14.99.64). Catalysed by beta-carotene/zeaxanthin 4-ketolase: crtO.
Penicillin <=> 6-Aminopenicillanate. Penicillin + H2O <=> Carboxylate + 6-Aminopenicillanate (R02170, EC 3.5.1.11). Catalysed by penicillin G amidase: FAES_1060, FAES_3676.
Penicillin <=> Penicilloic acid. Penicillin + H2O <=> Penicilloic acid (R06363, EC 3.5.2.6). Catalysed by beta-lactamase class A: per1 (FAES_5233).
Fe-coproporphyrin III <=> Coproporphyrin III. Fe-coproporphyrin III + 2 H+ <=> Coproporphyrin III + Fe2+ (R11329, EC 4.99.1.9). Catalysed by protoporphyrin/coproporphyrin ferrochelatase: FAES_4359.
Aminofructose 6-phosphate <=> Iminoerythrose 4-phosphate. Aminofructose 6-phosphate + D-Ribose 5-phosphate <=> Iminoerythrose 4-phosphate + Sedoheptulose 7-phosphate (R06590, EC 2.2.1.1). Catalysed by transketolase: FAES_0346, FAES_5010, FAES_5013.
4,4'-Diaponeurosporene <=> 4,4'-Diaponeurosporenic acid. 4,4'-Diaponeurosporene + 3 Reduced acceptor + 3 Oxygen <=> 4,4'-Diaponeurosporenic acid + 3 Acceptor + 4 H2O (R07654). Catalysed by diapolycopene oxygenase: crtI (FAES_0082).
4,4'-Diapolycopene <=> 4,4'-Diapolycopenedial. 4,4'-Diapolycopene + 4 Reduced acceptor + 4 Oxygen <=> 4,4'-Diapolycopenedial + 4 Acceptor + 6 H2O (R09671, EC 1.14.99.44). Catalysed by diapolycopene oxygenase: crtI.
AMP <=> ADP. ATP + AMP <=> 2 ADP (R00127, EC 2.7.4.3). Catalysed by adenylate kinase: FAES_0781.
IMP <=> 1-(5'-Phosphoribosyl)-5-formamido-4-imidazolecarboxamide. IMP + H2O <=> 1-(5'-Phosphoribosyl)-5-formamido-4-imidazolecarboxamide (R01127, EC 3.5.4.10). Catalysed by phosphoribosylaminoimidazolecarboxamide formyltransferase / IMP cyclohydrolase: FAES_0239.
IMP <=> Xanthosine 5'-phosphate. IMP + NAD+ + H2O <=> Xanthosine 5'-phosphate + NADH + H+ (R01130, EC 1.1.1.205). Catalysed by IMP dehydrogenase: FAES_2201.
Xanthosine 5'-phosphate <=> Xanthine. Xanthosine 5'-phosphate + Diphosphate <=> Xanthine + 5-Phospho-alpha-D-ribose 1-diphosphate (R02142, EC 2.4.2.8). Catalysed by hypoxanthine phosphoribosyltransferase: FAES_0675.
Xanthosine 5'-phosphate <=> Xanthosine. Xanthosine 5'-phosphate + H2O <=> Xanthosine + Orthophosphate (R02719, EC 3.1.3.5). Catalysed by 5'-nucleotidase: FAES_0428, FAES_2038; 5'/3'-nucleotidase: FAES_1457.
L-Asparagine <=> L-Aspartate. L-Asparagine + H2O <=> L-Aspartate + Ammonia (R00485, EC 3.5.1.1). Catalysed by L-asparaginase: FAES_2666; L-asparaginase / beta-aspartyl-peptidase: FAES_1629.
Sulfate <=> Adenylyl sulfate. ATP + Sulfate <=> Diphosphate + Adenylyl sulfate (R00529, EC 2.7.7.4). Catalysed by sulfate adenylyltransferase subunit 1: FAES_4144; sulfate adenylyltransferase subunit 2: FAES_4141.
L-Asparagine <=> L-Aspartate. ATP + L-Aspartate + L-Glutamine + H2O <=> AMP + Diphosphate + L-Asparagine + L-Glutamate (R00578, EC 6.3.5.4). Catalysed by asparagine synthase (glutamine-hydrolysing): asnB (FAES_1589).
N-Acetylornithine <=> L-Ornithine. N-Acetylornithine + H2O <=> Acetate + L-Ornithine (R00669, EC 3.5.1.16). Catalysed by acetylornithine deacetylase: FAES_1963.
Ethanol <=> Acetaldehyde. Ethanol + NADP+ <=> Acetaldehyde + NADPH + H+ (R00746, EC 1.1.1.2). Catalysed by alcohol dehydrogenase (NADP+): FAES_5203.
5-Phosphoribosylamine <=> 5-Phospho-alpha-D-ribose 1-diphosphate. 5-Phosphoribosylamine + Diphosphate + L-Glutamate <=> L-Glutamine + 5-Phospho-alpha-D-ribose 1-diphosphate + H2O (R01072, EC 2.4.2.14). Catalysed by amidophosphoribosyltransferase: FAES_5487.
L-Leucine <=> 4-Methyl-2-oxopentanoate. L-Leucine + 2-Oxoglutarate <=> 4-Methyl-2-oxopentanoate + L-Glutamate (R01090, EC 2.6.1.42). Catalysed by branched-chain amino acid aminotransferase: FAES_1627, FAES_5085.
Butanoyl-CoA <=> Crotonoyl-CoA. Butanoyl-CoA + FAD <=> FADH2 + Crotonoyl-CoA (R01175, EC 1.3.8.7). Catalysed by acyl-CoA dehydrogenase: FAES_5449.
alpha-D-Glucose <=> beta-D-Glucose (R01602, EC 5.1.3.3). Catalysed by aldose 1-epimerase: FAES_3777, mro (FAES_4617).
beta-D-Glucose <=> beta-D-Glucose 6-phosphate. ATP + beta-D-Glucose <=> ADP + beta-D-Glucose 6-phosphate (R01600, EC 2.7.1.2). Catalysed by glucokinase: nagC, FAES_2373, FAES_2732, FAES_3605, FAES_4937.
alpha-D-Glucose <=> alpha-D-Glucose 6-phosphate. ATP + alpha-D-Glucose <=> ADP + alpha-D-Glucose 6-phosphate (R01786, EC 2.7.1.2). Catalysed by glucokinase: nagC, FAES_2373, FAES_2732, FAES_3605, FAES_4937.
(S)-3-Hydroxybutanoyl-CoA <=> Acetoacetyl-CoA. (S)-3-Hydroxybutanoyl-CoA + NAD+ <=> Acetoacetyl-CoA + NADH + H+ (R01975, EC 1.1.1.35). Catalysed by 3-hydroxyacyl-CoA dehydrogenase / enoyl-CoA hydratase / 3-hydroxybutyryl-CoA epimerase: FAES_1608.
N-Acetylornithine <=> N-Acetyl-L-glutamate 5-semialdehyde. N-Acetylornithine + 2-Oxoglutarate <=> N-Acetyl-L-glutamate 5-semialdehyde + L-Glutamate (R02283, EC 2.6.1.11). Catalysed by acetylornithine/N-succinyldiaminopimelate aminotransferase: FAES_2043.
Prunasin <=> Mandelonitrile. Prunasin + H2O <=> Mandelonitrile + D-Glucose (R02558, EC 3.2.1.21). Catalysed by beta-glucosidase: FAES_0108, FAES_0124; beta-glucosidase: FAES_2127.
Long-chain acyl-CoA <=> Long-chain alcohol. Long-chain acyl-CoA + 2 NADPH + 2 H+ <=> Long-chain alcohol + 2 NADP+ + CoA (R10104, EC 1.2.1.84). Catalysed by alcohol-forming fatty acyl-CoA reductase: hmgA.
Tropine <=> Tropinone. Tropine + NADP+ <=> Tropinone + NADPH + H+ (R02832, EC 1.1.1.206). Catalysed by tropinone reductase I: FAES_0553.
Prunasin <=> Amygdalin. Prunasin + D-Glucose <=> Amygdalin + H2O (R02985, EC 3.2.1.21). Catalysed by beta-glucosidase: FAES_0108, FAES_0124; beta-glucosidase: FAES_2127.
(S)-3-Hydroxybutanoyl-CoA <=> Crotonoyl-CoA. (S)-3-Hydroxybutanoyl-CoA <=> Crotonoyl-CoA + H2O (R03026, EC 4.2.1.17). Catalysed by 3-hydroxyacyl-CoA dehydrogenase / enoyl-CoA hydratase / 3-hydroxybutyryl-CoA epimerase: FAES_1608.
(S)-2-Methylbutanoyl-CoA <=> 2-Methylbut-2-enoyl-CoA. (S)-2-Methylbutanoyl-CoA + Acceptor <=> 2-Methylbut-2-enoyl-CoA + Reduced acceptor (R03172, EC 1.3.8.7). Catalysed by acyl-CoA dehydrogenase: FAES_5449.
5-Phosphoribosylamine <=> 5'-Phosphoribosylglycinamide. ATP + 5-Phosphoribosylamine + Glycine <=> ADP + Orthophosphate + 5'-Phosphoribosylglycinamide (R04144, EC 6.3.4.13). Catalysed by phosphoribosylamine---glycine ligase: FAES_0301.
5'-Phosphoribosylglycinamide <=> 5'-Phosphoribosyl-N-formylglycinamide. 10-Formyltetrahydrofolate + 5'-Phosphoribosylglycinamide <=> Tetrahydrofolate + 5'-Phosphoribosyl-N-formylglycinamide (R04325, EC 2.1.2.2). Catalysed by phosphoribosylglycinamide formyltransferase 1: purN (FAES_1348).
5'-Phosphoribosyl-N-formylglycinamide <=> 2-(Formamido)-N1-(5'-phosphoribosyl)acetamidine. ATP + 5'-Phosphoribosyl-N-formylglycinamide + L-Glutamine + H2O <=> ADP + Orthophosphate + 2-(Formamido)-N1-(5'-phosphoribosyl)acetamidine + L-Glutamate (R04463, EC 6.3.5.3). Catalysed by phosphoribosylformylglycinamidine synthase subunit PurS: FAES_3897; phosphoribosylformylglycinamidine synthase subunit PurQ / glutaminase: FAES_0352; phosphoribosylformylglycinamidine synthase subunit PurL: FAES_3741.
2-(Formamido)-N1-(5'-phosphoribosyl)acetamidine <=> Aminoimidazole ribotide. ATP + 2-(Formamido)-N1-(5'-phosphoribosyl)acetamidine <=> ADP + Orthophosphate + Aminoimidazole ribotide (R04208, EC 6.3.3.1). Catalysed by phosphoribosylformylglycinamidine cyclo-ligase: FAES_2494.
Aminoimidazole ribotide <=> 5-Carboxyamino-1-(5-phospho-D-ribosyl)imidazole. ATP + Aminoimidazole ribotide + HCO3- <=> ADP + Orthophosphate + 5-Carboxyamino-1-(5-phospho-D-ribosyl)imidazole (R07404, EC 6.3.4.18). Catalysed by 5-(carboxyamino)imidazole ribonucleotide synthase: FAES_5053.
5-Carboxyamino-1-(5-phospho-D-ribosyl)imidazole <=> 1-(5-Phospho-D-ribosyl)-5-amino-4-imidazolecarboxylate (R07405, EC 5.4.99.18). Catalysed by 5-(carboxyamino)imidazole ribonucleotide mutase: FAES_2501.
1-(5-Phospho-D-ribosyl)-5-amino-4-imidazolecarboxylate <=> 1-(5'-Phosphoribosyl)-5-amino-4-(N-succinocarboxamide)-imidazole. ATP + 1-(5-Phospho-D-ribosyl)-5-amino-4-imidazolecarboxylate + L-Aspartate <=> ADP + Orthophosphate + 1-(5'-Phosphoribosyl)-5-amino-4-(N-succinocarboxamide)-imidazole (R04591, EC 6.3.2.6). Catalysed by phosphoribosylaminoimidazole-succinocarboxamide synthase: FAES_3364.
1-(5'-Phosphoribosyl)-5-amino-4-(N-succinocarboxamide)-imidazole <=> 1-(5'-Phosphoribosyl)-5-amino-4-imidazolecarboxamide. 1-(5'-Phosphoribosyl)-5-amino-4-(N-succinocarboxamide)-imidazole <=> Fumarate + 1-(5'-Phosphoribosyl)-5-amino-4-imidazolecarboxamide (R04559, EC 4.3.2.2). Catalysed by adenylosuccinate lyase: FAES_0488.
1-(5'-Phosphoribosyl)-5-amino-4-imidazolecarboxamide <=> 1-(5'-Phosphoribosyl)-5-formamido-4-imidazolecarboxamide. 10-Formyltetrahydrofolate + 1-(5'-Phosphoribosyl)-5-amino-4-imidazolecarboxamide <=> Tetrahydrofolate + 1-(5'-Phosphoribosyl)-5-formamido-4-imidazolecarboxamide (R04560, EC 2.1.2.3). Catalysed by phosphoribosylaminoimidazolecarboxamide formyltransferase / IMP cyclohydrolase: FAES_0239.
(2S,3S)-3-Hydroxy-2-methylbutanoyl-CoA <=> 2-Methylacetoacetyl-CoA. (2S,3S)-3-Hydroxy-2-methylbutanoyl-CoA + NAD+ <=> 2-Methylacetoacetyl-CoA + NADH + H+ (R04203, EC 1.1.1.35). Catalysed by 3-hydroxyacyl-CoA dehydrogenase / enoyl-CoA hydratase / 3-hydroxybutyryl-CoA epimerase: FAES_1608.
(2S,3S)-3-Hydroxy-2-methylbutanoyl-CoA <=> 2-Methylbut-2-enoyl-CoA. (2S,3S)-3-Hydroxy-2-methylbutanoyl-CoA <=> 2-Methylbut-2-enoyl-CoA + H2O (R04204, EC 4.2.1.17). Catalysed by 3-hydroxyacyl-CoA dehydrogenase / enoyl-CoA hydratase / 3-hydroxybutyryl-CoA epimerase: FAES_1608.
2-Octaprenyl-6-methoxy-1,4-benzoquinone <=> 2-Octaprenyl-3-methyl-6-methoxy-1,4-benzoquinone. 2-Octaprenyl-6-methoxy-1,4-benzoquinone + S-Adenosyl-L-methionine <=> 2-Octaprenyl-3-methyl-6-methoxy-1,4-benzoquinone + S-Adenosyl-L-homocysteine (R04990). Catalysed by demethylmenaquinone methyltransferase / 2-methoxy-6-polyprenyl-1,4-benzoquinol methylase: FAES_1363.
Lathosterol <=> 7-Dehydrocholesterol. Lathosterol + 2 Ferrocytochrome b5 + Oxygen + 2 H+ <=> 7-Dehydrocholesterol + 2 Ferricytochrome b5 + 2 H2O (R07215, EC 1.14.19.20). Catalysed by Delta7-sterol 5-desaturase: FAES_3530.
UDP-glucose <=> D-Glucose 1-phosphate. UTP + D-Glucose 1-phosphate <=> Diphosphate + UDP-glucose (R00289, EC 2.7.7.9). Catalysed by UTP--glucose-1-phosphate uridylyltransferase: FAES_1443, FAES_4698.
UDP-glucose <=> Amylose. UDP-glucose + Amylose <=> UDP + Amylose (R00292, EC 2.4.1.11). Catalysed by glycogen synthase: FAES_1227.
D-Fructose <=> D-Fructose 6-phosphate. ATP + D-Fructose <=> ADP + D-Fructose 6-phosphate (R00760, EC 2.7.1.4). Catalysed by fructokinase: FAES_1141, FAES_1421, FAES_4778.
UDP-glucose <=> alpha,alpha'-Trehalose 6-phosphate. UDP-glucose + alpha-D-Glucose 6-phosphate <=> UDP + alpha,alpha'-Trehalose 6-phosphate (R02737, EC 2.4.1.15). Catalysed by trehalose 6-phosphate synthase/phosphatase: FAES_2788.
alpha,alpha'-Trehalose 6-phosphate <=> alpha,alpha-Trehalose. alpha,alpha'-Trehalose 6-phosphate + H2O <=> alpha,alpha-Trehalose + Orthophosphate (R02778, EC 3.1.3.12). Catalysed by trehalose 6-phosphate synthase/phosphatase: FAES_2788.
Prephytoene diphosphate <=> all-trans-Phytoene + Diphosphate (R07270, EC 2.5.1.32). Catalysed by 15-cis-phytoene synthase: FAES_0892.
Episterol + 2 Ferrocytochrome b5 + Oxygen + 2 H+ <=> 5,7,24(28)-Ergostatrienol + 2 Ferricytochrome b5 + 2 H2O (R07505). Catalysed by Delta7-sterol 5-desaturase: FAES_3530.
Enzyme N6-(dihydrolipoyl)lysine + NAD+ <=> Enzyme N6-(lipoyl)lysine + NADH + H+ (R07618, EC 1.8.1.4). Catalysed by dihydrolipoyl dehydrogenase: FAES_1037, FAES_1864.

Other genes on the map
FAES_0947: fatty acid/phospholipid synthesis protein PlsX [K03621; EC 2.3.1.274]
FAES_2987: Nitrilase/cyanide hydratase and apolipoprotein N-acyltransferase [K12251; EC 3.5.1.53]
FAES_0977: ASPIC/UnbV domain protein [K21162]
FAES_0980: ASPIC/UnbV domain protein [K21162]
FAES_1481: ASPIC/UnbV domain protein [K21162]

Modules complete in this genome
Lysine biosynthesis, DAP aminotransferase pathway, aspartate => lysine (M00527)
Valine/isoleucine biosynthesis, pyruvate => valine / 2-oxobutanoate => isoleucine (M00019)
Tryptophan biosynthesis, chorismate => tryptophan (M00023)
Histidine biosynthesis, PRPP => histidine (M00026)
Pantothenate biosynthesis, valine/L-aspartate => pantothenate (M00119)
Threonine biosynthesis, aspartate => homoserine => threonine (M00018)
Heme biosynthesis, plants and bacteria, glutamate => heme (M00121)
Lycopene biosynthesis, geranylgeranyl-PP => lycopene (M00097)
Leucine biosynthesis, 2-oxoisovalerate => 2-oxoisocaproate (M00432)
dTDP-L-Rha biosynthesis, Glc-1P => dTDP-L-Rha (M00793)
Astaxanthin biosynthesis, beta-carotene => astaxanthin (M01044)
Zeaxanthin biosynthesis, lycopene => beta-carotene => zeaxanthin (M01045)
